A KEGG organism pathway
Organism: Scyliorhinus canicula (smaller spotted catshark) (Eukaryotes > Animals > other Vertebrates > Cartilaginous fishes) (part 7 of 10)
Projected from a reference pathway through KEGG orthologs, so not all of it need apply to this organism.

Further reactions:
5,10-Methylenetetrahydrofolate <=> 5-Methyltetrahydrofolate. 5-Methyltetrahydrofolate + NADP+ <=> 5,10-Methylenetetrahydrofolate + NADPH + H+ (R01224, EC 1.5.1.53). Catalysed by methylenetetrahydrofolate reductase (NADPH): mthfr (119950864).
Tetrahydrofolate <=> Folinic acid. Folinic acid + L-Glutamate <=> Tetrahydrofolate + N-Formyl-L-glutamate (R03189, EC 2.1.2.5). Catalysed by glutamate formiminotransferase / formiminotetrahydrofolate cyclodeaminase: ftcd.
Folinic acid <=> 5,10-Methenyltetrahydrofolate. ATP + Folinic acid + H+ <=> ADP + Orthophosphate + 5,10-Methenyltetrahydrofolate (R02301, EC 6.3.3.2). Catalysed by 5-formyltetrahydrofolate cyclo-ligase: mthfs (119974472).
5,10-Methenyltetrahydrofolate <=> 5-Formiminotetrahydrofolate. 5-Formiminotetrahydrofolate + H+ <=> 5,10-Methenyltetrahydrofolate + Ammonia (R02302, EC 4.3.1.4). Catalysed by glutamate formiminotransferase / formiminotetrahydrofolate cyclodeaminase: ftcd.
Tetrahydrofolate <=> 10-Formyltetrahydrofolate. L-Methionyl-tRNA + 10-Formyltetrahydrofolate <=> Tetrahydrofolate + N-Formylmethionyl-tRNA (R03940, EC 2.1.2.9). Catalysed by methionyl-tRNA formyltransferase: mtfmt (119974617).
Tetrahydrofolate <=> 5,10-Methenyltetrahydrofolate. 5'-Phosphoribosylglycinamide + 5,10-Methenyltetrahydrofolate + H2O <=> 5'-Phosphoribosyl-N-formylglycinamide + Tetrahydrofolate (R04326, EC 2.1.2.2). Catalysed by phosphoribosylamine--glycine ligase / phosphoribosylglycinamide formyltransferase / phosphoribosylformylglycinamidine cyclo-ligase: gart.
Methanethiol <=> Hydrogen sulfide. Methanethiol + Oxygen + H2O <=> Hydrogen sulfide + Formaldehyde + Hydrogen peroxide (R01851, EC 1.8.3.4). Catalysed by methanethiol oxidase: selenbp1 (119958674).
Thiosulfate <=> Sulfite. Thiosulfate + Cyanide ion <=> Sulfite + Thiocyanate (R01931, EC 2.8.1.1). Catalysed by thiosulfate/3-mercaptopyruvate sulfurtransferase: mpst.
ADP <=> AMP. ADP + H2O <=> AMP + Orthophosphate (R00122, EC 3.6.1.5). Catalysed by apyrase: 119955927, entpd3.
AMP <=> Adenosine. ATP + Adenosine <=> ADP + AMP (R00185, EC 2.7.1.20). Catalysed by adenosine kinase: 119956026.
Adenosine <=> Adenine. Adenosine + Orthophosphate <=> Adenine + alpha-D-Ribose 1-phosphate (R01561, EC 2.4.2.1). Catalysed by purine-nucleoside phosphorylase: pnp4a, pnp6.
AMP <=> Adenine. AMP + Diphosphate <=> Adenine + 5-Phospho-alpha-D-ribose 1-diphosphate (R00190, EC 2.4.2.7). Catalysed by adenine phosphoribosyltransferase: aprt (119971207).
P1,P4-Bis(5'-adenosyl)tetraphosphate <=> ATP. P1,P4-Bis(5'-adenosyl)tetraphosphate + H2O <=> ATP + AMP (R00184, EC 3.6.1.17). Catalysed by bis(5'-nucleosidyl)-tetraphosphatase: nudt2 (119962723).
ATP <=> AMP. ATP + H2O <=> AMP + Diphosphate (R00087, EC 3.6.1.9). Catalysed by ectonucleotide pyrophosphatase/phosphodiesterase family member 1/3: 119967378.
ATP <=> 3',5'-Cyclic AMP. ATP <=> 3',5'-Cyclic AMP + Diphosphate (R00089, EC 4.6.1.1). Catalysed by adenylate cyclase 1: 119966299; adenylate cyclase 5: adcy5; adenylate cyclase 8: adcy8, 119976849; adenylate cyclase 9: adcy9b.
3',5'-Cyclic AMP <=> AMP. 3',5'-Cyclic AMP + H2O <=> AMP (R00191, EC 3.1.4.17, 3.1.4.53). Catalysed by cAMP-specific phosphodiesterase 4: 119952875, 119957195, pde4d (119962832), pde4ba (119964673); cGMP-inhibited 3',5'-cyclic phosphodiesterase B: pde3b; dual 3',5'-cyclic-AMP and -GMP phosphodiesterase 11: 119961865, pde11al; calcium/calmodulin-dependent 3',5'-cyclic nucleotide phosphodiesterase: pde1a, 119972695; cGMP-dependent 3',5'-cyclic phosphodiesterase: pde2a; high affinity cAMP-specific 3',5'-cyclic phosphodiesterase 7: 119967204, pde7a (119972577); high affinity cAMP-specific and IBMX-insensitive 3',5'-cyclic phosphodiesterase 8: pde8b (119970623), pde8a (119974401); cAMP and cAMP-inhibited cGMP 3',5'-cyclic phosphodiesterase 10: pde10a; cGMP-inhibited 3',5'-cyclic phosphodiesterase A: pde3a.
dATP <=> dADP. dATP + Pyruvate <=> dADP + Phosphoenolpyruvate (R01138, EC 2.7.1.40). Catalysed by pyruvate kinase: pkma.
dADP <=> dAMP. ATP + dAMP <=> ADP + dADP (R01547, EC 2.7.4.3). Catalysed by adenylate kinase: ak7b, ak8, 119955856, 119956996, 119957222, ak5, ak2; adenylate kinase: ak6.
dAMP <=> Deoxyadenosine. dAMP + H2O <=> Deoxyadenosine + Orthophosphate (R02088, EC 3.1.3.5, 3.1.3.89). Catalysed by 5'-nucleotidase: nt5c2a, 119957314; 5'-deoxynucleotidase: hddc2; 5'-nucleotidase: 119969319.
Deoxyadenosine <=> Deoxyinosine. Deoxyadenosine + H2O <=> Deoxyinosine + Ammonia (R02556, EC 3.5.4.4). Catalysed by adenosine deaminase: ada, 119972638; adenosine deaminase CECR1: ada2a.
Deoxyadenosine <=> Adenine. Deoxyadenosine + Orthophosphate <=> Adenine + 2-Deoxy-D-ribose 1-phosphate (R02557, EC 2.4.2.1). Catalysed by purine-nucleoside phosphorylase: pnp4a, pnp6.
Sulfite <=> Sulfate. Sulfite + Oxygen + H2O <=> Sulfate + Hydrogen peroxide (R00533, EC 1.8.3.1). Catalysed by sulfite oxidase: suox (119958131).
Hydrogen sulfide <=> S-Sulfanylglutathione. Hydrogen sulfide + Glutathione + Quinone <=> S-Sulfanylglutathione + Hydroquinone (R11929, EC 1.8.5.8). Catalysed by eukaryotic sulfide quinone oxidoreductase: sqor (119974804).
S-Sulfanylglutathione <=> Sulfite. S-Sulfanylglutathione + Oxygen + H2O <=> Glutathione + Sulfite (R08678, EC 1.13.11.18). Catalysed by sulfur dioxygenase: ethe1 (119974522).
Cob(I)yrinate a,c diamide <=> Adenosyl cobyrinate a,c diamide. Cob(I)yrinate a,c diamide + ATP <=> Adenosyl cobyrinate a,c diamide + Triphosphate (R05220, EC 2.5.1.17). Catalysed by cob(I)alamin adenosyltransferase: mmab.
1-(5'-Phosphoribosyl)-5-amino-4-imidazolecarboxamide <=> 5-Amino-4-imidazolecarboxyamide. 1-(5'-Phosphoribosyl)-5-amino-4-imidazolecarboxamide + Diphosphate <=> 5-Amino-4-imidazolecarboxyamide + 5-Phospho-alpha-D-ribose 1-diphosphate (R04378, EC 2.4.2.7). Catalysed by adenine phosphoribosyltransferase: aprt.
Hypoxanthine <=> Deoxyinosine. Deoxyinosine + Orthophosphate <=> Hypoxanthine + 2-Deoxy-D-ribose 1-phosphate (R02748, EC 2.4.2.1). Catalysed by purine-nucleoside phosphorylase: pnp4a, pnp6.
IMP <=> Hypoxanthine. IMP + Diphosphate <=> Hypoxanthine + 5-Phospho-alpha-D-ribose 1-diphosphate (R01132, EC 2.4.2.8). Catalysed by hypoxanthine phosphoribosyltransferase: hprt1, hprt1l, 119977758.
Dimethylallyl diphosphate <=> tRNA containing 6-isopentenyladenosine. Dimethylallyl diphosphate + tRNA adenine <=> Diphosphate + tRNA containing 6-isopentenyladenosine (R01122, EC 2.5.1.75). Catalysed by tRNA dimethylallyltransferase: trit1 (119968941).
3-Methyl-2-oxobutanoic acid <=> [Dihydrolipoyllysine-residue (2-methylpropanoyl)transferase] S-(2-methylpropanoyl)dihydrolipoyllysine. 3-Methyl-2-oxobutanoic acid + Enzyme N6-(lipoyl)lysine <=> [Dihydrolipoyllysine-residue (2-methylpropanoyl)transferase] S-(2-methylpropanoyl)dihydrolipoyllysine + CO2 (R01701, EC 1.2.4.4). Catalysed by 2-oxoisovalerate dehydrogenase E1 component subunit alpha: bckdha; 2-oxoisovalerate dehydrogenase E1 component subunit beta: bckdhb.
2-Oxobutanoate <=> 2-(alpha-Hydroxypropyl)thiamine diphosphate. 2-Oxobutanoate + Thiamin diphosphate <=> 2-(alpha-Hydroxypropyl)thiamine diphosphate + CO2 (R10996, EC 1.2.4.4). Catalysed by 2-oxoisovalerate dehydrogenase E1 component subunit alpha: bckdha; 2-oxoisovalerate dehydrogenase E1 component subunit beta: bckdhb.
2-(alpha-Hydroxypropyl)thiamine diphosphate <=> Enzyme N6-(S-propyldihydrolipoyl)lysine. 2-(alpha-Hydroxypropyl)thiamine diphosphate + Enzyme N6-(lipoyl)lysine <=> Enzyme N6-(S-propyldihydrolipoyl)lysine + Thiamin diphosphate (R10997, EC 1.2.4.4). Catalysed by 2-oxoisovalerate dehydrogenase E1 component subunit alpha: bckdha; 2-oxoisovalerate dehydrogenase E1 component subunit beta: bckdhb.
(S)-3-Methyl-2-oxopentanoic acid <=> [Dihydrolipoyllysine-residue (2-methylpropanoyl)transferase] S-(2-methylbutanoyl)dihydrolipoyllysine. (S)-3-Methyl-2-oxopentanoic acid + Enzyme N6-(lipoyl)lysine <=> [Dihydrolipoyllysine-residue (2-methylpropanoyl)transferase] S-(2-methylbutanoyl)dihydrolipoyllysine + CO2 (R04225, EC 1.2.4.4). Catalysed by 2-oxoisovalerate dehydrogenase E1 component subunit alpha: bckdha; 2-oxoisovalerate dehydrogenase E1 component subunit beta: bckdhb.
(S)-2-Methylbutanoyl-CoA <=> [Dihydrolipoyllysine-residue (2-methylpropanoyl)transferase] S-(2-methylbutanoyl)dihydrolipoyllysine. (S)-2-Methylbutanoyl-CoA + Enzyme N6-(dihydrolipoyl)lysine <=> CoA + [Dihydrolipoyllysine-residue (2-methylpropanoyl)transferase] S-(2-methylbutanoyl)dihydrolipoyllysine (R03174, EC 2.3.1.168). Catalysed by 2-oxoisovalerate dehydrogenase E2 component (dihydrolipoyl transacylase): dbt.
D-Fructose <=> D-Fructose 6-phosphate. ATP + D-Fructose <=> ADP + D-Fructose 6-phosphate (R00760, EC 2.7.1.1). Catalysed by hexokinase: hk2, 119965014, hk1.
D-Fructose <=> D-Fructose 1-phosphate. ATP + D-Fructose <=> ADP + D-Fructose 1-phosphate (R00866, EC 2.7.1.3). Catalysed by ketohexokinase: khk (119977476).
D-Fructose 1-phosphate <=> Glycerone phosphate. D-Fructose 1-phosphate <=> Glycerone phosphate + D-Glyceraldehyde (R02568, EC 4.1.2.13). Catalysed by fructose-bisphosphate aldolase, class I: 119974557, aldocb.
alpha-D-Glucose <=> beta-D-Glucose (R01602, EC 5.1.3.3). Catalysed by aldose 1-epimerase: galm.
beta-D-Glucose <=> beta-D-Glucose 6-phosphate. ATP + beta-D-Glucose <=> ADP + beta-D-Glucose 6-phosphate (R01600, EC 2.7.1.1, 2.7.1.2). Catalysed by hexokinase: hk2, 119965014, hk1; glucokinase: gck.
beta-D-Glucose <=> beta-D-Glucose 6-phosphate. beta-D-Glucose + ADP <=> beta-D-Glucose 6-phosphate + AMP (R09086, EC 2.7.1.147). Catalysed by ADP-dependent glucokinase: adpgk, adpgk2.
alpha-D-Glucose <=> Dextrin. Dextrin + H2O <=> D-Glucose + Dextrin (R01791, EC 3.2.1.3). Catalysed by maltase-glucoamylase: si (119976282).
alpha-D-Glucose 6-phosphate <=> alpha-D-Glucose. alpha-D-Glucose 6-phosphate + H2O <=> alpha-D-Glucose + Orthophosphate (R01788, EC 3.1.3.9). Catalysed by glucose-6-phosphatase: 119954254.
(Man)1 (Ser/Thr)1 <=> (GlcNAc)1 (Man)1 (Ser/Thr)1. UDP-N-acetyl-D-glucosamine + G13027 <=> UDP + G13026 (R07619, EC 2.4.1.-). Catalysed by beta-1,2-N-acetylglucosaminyltransferase: pomgnt1 (119964554).
(GlcNAc)1 (Man)1 (Ser/Thr)1 <=> (GlcNAc)2 (Man)1 (Ser/Thr)1. UDP-N-acetyl-D-glucosamine + G13026 <=> UDP + G13028 (R07621, EC 2.4.1.-). Catalysed by mannosyl alpha-1,6-glycoprotein beta-1,6-N-acetyl-glucosaminyltransferase, isozyme B: mgat5b.
CTP <=> CMP. CTP + H2O <=> CMP + Diphosphate (R00515, EC 3.6.1.9, 3.6.1.-). Catalysed by ectonucleotide pyrophosphatase/phosphodiesterase family member 1/3: 119967378; putative bifunctional nucleoside triphosphate pyrophosphatase / methyltransferase: asmtl (119977332).
CMP <=> Cytidine. CMP + H2O <=> Cytidine + Orthophosphate (R00511, EC 3.1.3.5). Catalysed by 5'-nucleotidase: nt5c2a, 119957314; 5'-nucleotidase: 119969319.
Cytidine <=> Uridine. Cytidine + H2O <=> Uridine + Ammonia (R01878, EC 3.5.4.5). Catalysed by cytidine deaminase: 119956559.
Malonate <=> Malonyl-CoA. ATP + Malonate + CoA <=> AMP + Diphosphate + Malonyl-CoA (R12300, EC 6.2.1.76, 6.2.1.-). Catalysed by malonyl-CoA/methylmalonyl-CoA synthetase: acsf3.
Uracil <=> Pseudouridine 5'-phosphate. Uracil + D-Ribose 5-phosphate <=> Pseudouridine 5'-phosphate + H2O (R01055, EC 4.2.1.70). Catalysed by pseudouridylate synthase / pseudouridine kinase: 119955085.
CTP <=> CDP. CTP + H2O <=> CDP + Orthophosphate (R00569, EC 3.6.1.5). Catalysed by apyrase: 119955927, entpd3.
CDP <=> CMP. ATP + CMP <=> ADP + CDP (R00512, EC 2.7.4.14). Catalysed by UMP-CMP kinase: cmpk1.
CDP <=> CMP. CDP + H2O <=> CMP + Orthophosphate (R00514, EC 3.6.1.5). Catalysed by apyrase: 119955927, entpd3.
UTP <=> UDP. UTP + H2O <=> UDP + Orthophosphate (R00159, EC 3.6.1.5). Catalysed by apyrase: 119955927, entpd3.
dUDP <=> dUMP. ATP + dUMP <=> ADP + dUDP (R02098, EC 2.7.4.9). Catalysed by dTMP kinase: dtymk.
dUMP <=> dCMP. dCMP + H2O <=> dUMP + Ammonia (R01663, EC 3.5.4.12). Catalysed by dCMP deaminase: 119970695.
D-Proline <=> 1-Pyrroline-2-carboxylate. D-Proline + Oxygen <=> 1-Pyrroline-2-carboxylate + Hydrogen peroxide (R02894, EC 1.4.3.3). Catalysed by D-amino-acid oxidase: 119977753.
(S)-2,3,4,5-Tetrahydropyridine-2-carboxylate <=> L-Pipecolate. L-Pipecolate + Oxygen <=> (S)-2,3,4,5-Tetrahydropyridine-2-carboxylate + Hydrogen peroxide (R02204, EC 1.5.3.7). Catalysed by sarcosine oxidase / L-pipecolate oxidase: pipox.
L-Serine <=> D-Serine (R00589, EC 5.1.1.18). Catalysed by serine racemase: 119958822.
D-Serine <=> Pyruvate. D-Serine <=> Pyruvate + Ammonia (R00221, EC 4.3.1.18). Catalysed by D-serine ammonia-lyase: 119972365.
L-Serine <=> Dehydroalanine. L-Serine <=> Dehydroalanine + H2O (R00590, EC 4.3.1.17). Catalysed by L-serine/L-threonine ammonia-lyase: sdsl.
L-Serine <=> 5,10-Methylenetetrahydromethanopterin. L-Serine + 5,6,7,8-Tetrahydromethanopterin <=> 5,10-Methylenetetrahydromethanopterin + Glycine + H2O (R09099, EC 2.1.2.1). Catalysed by glycine hydroxymethyltransferase: shmt1.
Chitin <=> N-Acetyl-D-glucosamine. Chitin + H2O <=> N-Acetyl-D-glucosamine + Chitin (R01206, EC 3.2.1.14). Catalysed by chitinase: 119978215.
Chitin <=> Chitobiose. Chitin + H2O <=> Chitobiose + Chitin (R02334, EC 3.2.1.14). Catalysed by chitinase: 119978215.
Chitobiose <=> N-Acetyl-D-glucosamine. Chitobiose + H2O <=> 2 N-Acetyl-D-glucosamine (R00022, EC 3.2.1.52). Catalysed by hexosaminidase: hexb.
Uroporphyrinogen I <=> Coproporphyrinogen I. Uroporphyrinogen I <=> Coproporphyrinogen I + 4 CO2 (R04972, EC 4.1.1.37). Catalysed by uroporphyrinogen decarboxylase: urod.
Heme <=> Cytochrome c. Cytochrome c <=> Apocytochrome c + Heme (R02480, EC 4.4.1.17). Catalysed by cytochrome c heme-lyase: hccsb (119964433).
Heme <=> Heme O. Heme + H2O + trans,trans-Farnesyl diphosphate <=> Heme O + Diphosphate (R07411, EC 2.5.1.141). Catalysed by heme o synthase: cox10 (119953193).
Heme O <=> Heme A. Heme O + H2O + 2 Acceptor <=> Heme A + 2 Reduced acceptor (R07412, EC 1.17.99.9). Catalysed by heme a synthase: cox15 (119979679).
alpha-D-Ribose 1-phosphate <=> D-Ribose 5-phosphate (R01057, EC 5.4.2.2, 5.4.2.7). Catalysed by phosphoglucomutase: pgm1; phosphoglucomutase / phosphopentomutase: 119962993.
UMP <=> UTP. UTP + H2O <=> UMP + Diphosphate (R00662, EC 3.6.1.9, 3.6.1.-). Catalysed by ectonucleotide pyrophosphatase/phosphodiesterase family member 1/3: 119967378; putative bifunctional nucleoside triphosphate pyrophosphatase / methyltransferase: asmtl.
UMP <=> Uridine. UMP + H2O <=> Uridine + Orthophosphate (R00963, EC 3.1.3.5). Catalysed by 5'-nucleotidase: nt5c2a, 119957314; 5'-nucleotidase: 119969319.
Riboflavin <=> FMN. FMN + H2O <=> Riboflavin + Orthophosphate (R00548, EC 3.1.3.2). Catalysed by tartrate-resistant acid phosphatase type 5: 119964426; lysosomal acid phosphatase: 119971560, 119971561.
FAD <=> FMN. FAD + H2O <=> AMP + FMN (R00160, EC 3.6.1.9). Catalysed by ectonucleotide pyrophosphatase/phosphodiesterase family member 1/3: 119967378.
Thiamin diphosphate <=> Thiamin monophosphate. Thiamin diphosphate + H2O <=> Thiamin monophosphate + Orthophosphate (R00615, EC 3.6.1.15). Catalysed by nucleoside-triphosphatase: ntpcr.
Thiamin diphosphate <=> Thiamin triphosphate. Thiamin diphosphate + ADP <=> Thiamin triphosphate + AMP (R11319, EC 2.7.4.3). Catalysed by adenylate kinase: ak7b, ak8, 119955856, 119956996, 119957222, ak5, ak2.
1-Phosphatidyl-D-myo-inositol <=> Inositol 1-phosphate. 1-Phosphatidyl-D-myo-inositol + H2O <=> Inositol 1-phosphate + 1,2-Diacyl-sn-glycerol (R03332, EC 3.1.4.11). Catalysed by phosphatidylinositol phospholipase C, gamma-1: plcg1, 119972316; phosphatidylinositol phospholipase C, beta: 119956011, plcb1, plcb4a; phosphatidylinositol phospholipase C, gamma-2: plcg2; phosphatidylinositol phospholipase C, epsilon: plce1; phosphatidylinositol phospholipase C, zeta: 119973297; phosphatidylinositol phospholipase C, eta: plch1, plch2a.
myo-Inositol + CDP-diacylglycerol <=> 1-Phosphatidyl-D-myo-inositol. CDP-diacylglycerol + myo-Inositol <=> CMP + 1-Phosphatidyl-D-myo-inositol (R01802, EC 2.7.8.11). Catalysed by CDP-diacylglycerol--inositol 3-phosphatidyltransferase: cdipt (119967964).
1-Phosphatidyl-D-myo-inositol <=> 1-Phosphatidyl-1D-myo-inositol 3-phosphate. ATP + 1-Phosphatidyl-D-myo-inositol <=> ADP + 1-Phosphatidyl-1D-myo-inositol 3-phosphate (R03362, EC 2.7.1.137, 2.7.1.154). Catalysed by phosphatidylinositol 3-kinase: pik3c3 (119962754); phosphatidylinositol-4-phosphate 3-kinase: pik3c2a (119971848), 119973296, pik3c2b (119978147).
1-Phosphatidyl-D-myo-inositol <=> 1-Phosphatidyl-1D-myo-inositol 3-phosphate. 1-Phosphatidyl-1D-myo-inositol 3-phosphate + H2O <=> 1-Phosphatidyl-D-myo-inositol + Orthophosphate (R03363, EC 3.1.3.64, 3.1.3.67). Catalysed by myotubularin: mtm1 (119951184); phosphatidylinositol-3,4,5-trisphosphate 3-phosphatase and dual-specificity protein phosphatase PTEN: ptenb (119979436).
1-Phosphatidyl-D-myo-inositol <=> 1-Phosphatidyl-1D-myo-inositol 4-phosphate. 1-Phosphatidyl-1D-myo-inositol 4-phosphate + H2O <=> 1-Phosphatidyl-D-myo-inositol + Orthophosphate (R11680, EC 3.1.3.-). Catalysed by phosphatidylinositol 4-phosphatase: sacm1lb (119965766); phosphatidylinositol 4-phosphatase: 119957496, inpp5f (119979292).
1-Phosphatidyl-1D-myo-inositol 4-phosphate <=> 1-Phosphatidyl-D-myo-inositol 4,5-bisphosphate. 1-Phosphatidyl-D-myo-inositol 4,5-bisphosphate + H2O <=> 1-Phosphatidyl-1D-myo-inositol 4-phosphate + Orthophosphate (R04404, EC 3.1.3.36). Catalysed by inositol polyphosphate 5-phosphatase INPP5B/F: ocrl (119952438), inpp5b (119968711); inositol polyphosphate 5-phosphatase INPP5E: inpp5e (119955638); synaptojanin: synj1 (119968825), 119971925.
1-Phosphatidyl-1D-myo-inositol 4-phosphate <=> 1-Phosphatidyl-1D-myo-inositol 3,4-bisphosphate. ATP + 1-Phosphatidyl-1D-myo-inositol 4-phosphate <=> ADP + 1-Phosphatidyl-1D-myo-inositol 3,4-bisphosphate (R05795, EC 2.7.1.154). Catalysed by phosphatidylinositol-4-phosphate 3-kinase: pik3c2a, 119973296, pik3c2b.
1-Phosphatidyl-1D-myo-inositol 3,4-bisphosphate <=> 1-Phosphatidyl-1D-myo-inositol 3-phosphate. 1-Phosphatidyl-1D-myo-inositol 3,4-bisphosphate + H2O <=> 1-Phosphatidyl-1D-myo-inositol 3-phosphate + Orthophosphate (R07299, EC 3.1.3.66). Catalysed by inositol polyphosphate-4-phosphatase: inpp4b, 119977492.
(GlcN)1 (Ino(acyl)-P)1 (Man)4 (EtN)1 (P)1 <=> (GlcN)1 (Ino(acyl)-P)1 (Man)4 (EtN)2 (P)2. Phosphatidylethanolamine + G00140 <=> 1,2-Diacyl-sn-glycerol + G00141 (R05923, EC 2.7.-.-). Catalysed by GPI ethanolamine phosphate transferase 2/3 subunit F: pigf.
(GlcN)1 (Ino(acyl)-P)1 (Man)4 (EtN)2 (P)2 <=> (GlcN)1 (Ino(acyl)-P)1 (Man)4 (EtN)3 (P)3. Phosphatidylethanolamine + G00141 <=> 1,2-Diacyl-sn-glycerol + G00151 (R05924, EC 2.7.-.-). Catalysed by GPI ethanolamine phosphate transferase 2/3 subunit F: pigf; ethanolamine phosphate transferase 2 subunit G: pigg.
2-Polyprenyl-6-methoxy-1,4-benzoquinone <=> 2-Polyprenyl-3-methyl-6-methoxy-1,4-benzoquinone. 2-Polyprenyl-6-methoxy-1,4-benzoquinone + S-Adenosyl-L-methionine <=> 2-Polyprenyl-3-methyl-6-methoxy-1,4-benzoquinone + S-Adenosyl-L-homocysteine (R08774). Catalysed by 2-methoxy-6-polyprenyl-1,4-benzoquinol methylase: coq5.
L-Homocysteine <=> L-Methionine. S-Methyl-L-methionine + L-Homocysteine <=> 2 L-Methionine (R11063, EC 2.1.1.10). Catalysed by homocysteine S-methyltransferase: 119977128.
UDP-glucose <=> D-Glucose 1-phosphate. UDP-glucose + H2O <=> UMP + D-Glucose 1-phosphate (R00287, EC 3.6.1.9). Catalysed by ectonucleotide pyrophosphatase/phosphodiesterase family member 1/3: 119967378.
Sucrose <=> D-Glucose + D-Fructose. Sucrose + H2O <=> D-Fructose + D-Glucose (R00801, EC 3.2.1.20). Catalysed by maltase-glucoamylase: si; lysosomal alpha-glucosidase: gaa (119953199), gaa2 (119978373); neutral alpha-glucosidase C: 119956134.
D-Glucose 1-phosphate <=> alpha-D-Glucose 1,6-bisphosphate. 3-Phospho-D-glyceroyl phosphate + D-Glucose 1-phosphate <=> 3-Phospho-D-glycerate + alpha-D-Glucose 1,6-bisphosphate (R01660, EC 2.7.1.106). Catalysed by glucose-1,6-bisphosphate synthase: pgm2l1 (119977768).
alpha,alpha-Trehalose <=> D-Glucose. alpha,alpha-Trehalose + H2O <=> 2 D-Glucose (R00010, EC 3.2.1.28). Catalysed by alpha,alpha-trehalase: treh (119954388).
UDP-glucuronate <=> D-Glucuronate. UDP-glucuronate + H2O <=> UDP + D-Glucuronate (R08615, EC 2.4.1.17). Catalysed by glucuronosyltransferase: 119955911, 119959365, 119975061, 119975065, 119975094.
D-Glucuronolactone <=> D-Glucarate. D-Glucuronolactone + NAD+ + 2 H2O <=> D-Glucarate + NADH + H+ (R02957, EC 1.2.1.3). Catalysed by aldehyde dehydrogenase family 9 member A1: 119964866; aldehyde dehydrogenase family 7 member A1: aldh7a1.
(GlcNAc)3 (Man)3 (Asn)1 <=> (GlcNAc)3 (LFuc)1 (Man)3 (Asn)1. GDP-L-fucose + G00014 <=> GDP + G10770 (R09319, EC 2.4.1.68). Catalysed by glycoprotein 6-alpha-L-fucosyltransferase: 119957306.
Indole-3-acetaldehyde <=> Indole-3-acetate. Indole-3-acetaldehyde + NAD+ + H2O <=> Indole-3-acetate + NADH + H+ (R02678, EC 1.2.1.3). Catalysed by aldehyde dehydrogenase family 9 member A1: 119964866; aldehyde dehydrogenase family 7 member A1: aldh7a1.
L-Formylkynurenine <=> Formylanthranilate. L-Formylkynurenine + H2O <=> Formylanthranilate + L-Alanine (R03936, EC 3.7.1.3). Catalysed by kynureninase: kynu.
Anthranilate <=> L-Kynurenine. L-Kynurenine + H2O <=> Anthranilate + L-Alanine (R00987, EC 3.7.1.3). Catalysed by kynureninase: kynu.
L-Kynurenine <=> 4-(2-Aminophenyl)-2,4-dioxobutanoate. L-Kynurenine + 2-Oxoglutarate <=> 4-(2-Aminophenyl)-2,4-dioxobutanoate + L-Glutamate (R01956, EC 2.6.1.7). Catalysed by kynurenine/2-aminoadipate aminotransferase: aadat.
3-Hydroxyanthranilate <=> Cinnavalininate. 2 3-Hydroxyanthranilate + 4 Oxygen <=> Cinnavalininate + 2 Superoxide + 2 Hydrogen peroxide + 2 H+ (R02670, EC 1.11.1.6). Catalysed by catalase: cat.
Nicotinate D-ribonucleotide <=> Nicotinate. Nicotinate D-ribonucleotide + Diphosphate + ADP + Orthophosphate <=> Nicotinate + 5-Phospho-alpha-D-ribose 1-diphosphate + ATP + H2O + H+ (R01724, EC 6.3.4.21). Catalysed by nicotinate phosphoribosyltransferase: naprt (119966608).
1-Methylnicotinamide <=> N1-Methyl-4-pyridone-5-carboxamide. 1-Methylnicotinamide + Oxygen + H2O <=> N1-Methyl-4-pyridone-5-carboxamide + Hydrogen peroxide + H+ (R04085, EC 1.2.3.1). Catalysed by aldehyde oxidase: 119958476.
1-Methylnicotinamide <=> N1-Methyl-2-pyridone-5-carboxamide. 1-Methylnicotinamide + Oxygen + H2O <=> N1-Methyl-2-pyridone-5-carboxamide + Hydrogen peroxide + H+ (R08408, EC 1.2.3.1). Catalysed by aldehyde oxidase: 119958476.
Nicotinate D-ribonucleotide <=> Deamino-NAD+. Deamino-NAD+ + H2O <=> AMP + Nicotinate D-ribonucleotide (R03004, EC 3.6.1.22, 3.6.1.9). Catalysed by ectonucleotide pyrophosphatase/phosphodiesterase family member 1/3: 119967378; NAD+ diphosphatase: nudt13 (119956115), nudt12 (119970479).
Nicotinate D-ribonucleotide <=> Nicotinate D-ribonucleoside. Nicotinate D-ribonucleotide + H2O <=> Nicotinate D-ribonucleoside + Orthophosphate (R03346, EC 3.1.3.5). Catalysed by 5'-nucleotidase: nt5c2a, 119957314; 5'-nucleotidase: 119969319.
Nicotinate D-ribonucleoside <=> Nicotinate. Nicotinate D-ribonucleoside + Orthophosphate <=> Nicotinate + alpha-D-Ribose 1-phosphate + H+ (R02295, EC 2.4.2.1). Catalysed by purine-nucleoside phosphorylase: pnp4a, pnp6.
Nicotinate D-ribonucleotide <=> Nicotinate D-ribonucleoside. Nicotinate D-ribonucleotide + ADP <=> Nicotinate D-ribonucleoside + ATP (R03347, EC 2.7.1.173). Catalysed by nicotinamide/nicotinate riboside kinase: mibp (119953185), 119970394.
NAD+ <=> Nicotinamide. NAD+ + H2O <=> Nicotinamide + ADP-ribose (R00102, EC 3.2.2.6). Catalysed by ADP-ribosyl cyclase 1: 119963059; ADP-ribosyl cyclase 2: 119963735.
NAD+ <=> Nicotinamide. NAD+ + Histone N6-acetyl-L-lysine + H2O <=> Nicotinamide + Histone-L-lysine + O-Acetyl-ADP-ribose + H+ (R10633, EC 2.3.1.286). Catalysed by NAD-dependent protein deacetylase sirtuin 2: sirt2 (119957851); NAD-dependent protein deacetylase sirtuin 5: 119965995; NAD-dependent protein deacetylase sirtuin 7: sirt7 (119953005).
NAD+ <=> Nicotinamide. NAD+ + Protein N6-acetyl-L-lysine + H2O <=> Nicotinamide + Protein lysine + O-Acetyl-ADP-ribose + H+ (R10634, EC 2.3.1.286). Catalysed by NAD-dependent protein deacetylase sirtuin 2: sirt2; NAD-dependent protein deacetylase sirtuin 5: 119965995; NAD-dependent protein deacetylase sirtuin 7: sirt7.
NAD+ <=> NADP+. NADPH + NAD+ + H+ <=> NADP+ + NADH + H+ (R13176, EC 7.1.1.1). Catalysed by proton-translocating NAD(P)+ transhydrogenase: 119962774, nnt2 (119974409).
dGDP <=> dGTP. dGTP + Pyruvate <=> dGDP + Phosphoenolpyruvate (R01858, EC 2.7.1.40). Catalysed by pyruvate kinase: pkma.
dGDP <=> dGMP. ATP + dGMP <=> ADP + dGDP (R02090, EC 2.7.4.8). Catalysed by guanylate kinase: 119966563.
dCDP <=> dCMP. ATP + dCMP <=> ADP + dCDP (R01665, EC 2.7.4.14). Catalysed by UMP-CMP kinase: cmpk1.
Links Enzyme N6-(lipoyl)lysine + 4-Methyl-2-oxopentanoate and [Dihydrolipoyllysine-residue (2-methylpropanoyl)transferase] S-(3-methylbutanoyl)dihydrolipoyllysine. 4-Methyl-2-oxopentanoate + Enzyme N6-(lipoyl)lysine <=> [Dihydrolipoyllysine-residue (2-methylpropanoyl)transferase] S-(3-methylbutanoyl)dihydrolipoyllysine + CO2 (R01702, EC 1.2.4.4). Catalysed by 2-oxoisovalerate dehydrogenase E1 component subunit alpha: bckdha; 2-oxoisovalerate dehydrogenase E1 component subunit beta: bckdhb.
L-Arginine <=> N(omega)-Hydroxyarginine. L-Arginine + Oxygen + NADPH + H+ <=> N(omega)-Hydroxyarginine + NADP+ + H2O (R00558, EC 1.14.13.39). Catalysed by nitric-oxide synthase, brain: 119951958, nos1 (119962899); nitric-oxide synthase, inducible: nos2b (119975035).
N(omega)-Hydroxyarginine <=> Nitric oxide. NADPH + 2 N(omega)-Hydroxyarginine + 2 Oxygen + H+ <=> NADP+ + 2 Nitric oxide + 2 L-Citrulline + 2 H2O (R00111, EC 1.14.13.39). Catalysed by nitric-oxide synthase, brain: 119951958, nos1; nitric-oxide synthase, inducible: nos2b.
4-Guanidinobutanoate <=> 4-Aminobutanoate. L-Arginine + 4-Aminobutanoate <=> L-Ornithine + 4-Guanidinobutanoate (R01989, EC 2.1.4.1). Catalysed by glycine amidinotransferase: gatm, 119974212.
4-Aminobutanoate <=> Homocarnosine. Homocarnosine + H2O <=> 4-Aminobutanoate + L-Histidine (R01992, EC 3.4.13.18). Catalysed by cytosolic nonspecific dipeptidase: 119972741, 119972742, 119972828.
4-Guanidinobutanoate <=> 4-Aminobutanoate. 4-Guanidinobutanoate + H2O <=> 4-Aminobutanoate + Urea (R01990, EC 3.5.3.7). Catalysed by taurocyamine/4-guanidinobutanoate/3-guanidinopropanoate hydrolase: agmat (119950610).
D-Arginine <=> 5-Guanidino-2-oxopentanoate. D-Arginine + H2O + Oxygen <=> 5-Guanidino-2-oxopentanoate + Ammonia + Hydrogen peroxide (R02923, EC 1.4.3.3). Catalysed by D-amino-acid oxidase: 119977753.
L-Citrulline <=> L-Arginine. 2 L-Arginine + 4 Oxygen + 3 NADPH + 3 H+ <=> 2 Nitric oxide + 2 L-Citrulline + 3 NADP+ + 4 H2O (R00557, EC 1.14.13.39). Catalysed by nitric-oxide synthase, brain: 119951958, nos1; nitric-oxide synthase, inducible: nos2b.
Pyridoxal phosphate <=> Pyridoxamine phosphate. Pyridoxamine phosphate + H2O + Oxygen <=> Pyridoxal phosphate + Ammonia + Hydrogen peroxide (R00277, EC 1.4.3.5). Catalysed by pyridoxamine 5'-phosphate oxidase: pnpo.
Pyridoxamine phosphate <=> Pyridoxamine. ATP + Pyridoxamine <=> ADP + Pyridoxamine phosphate (R02493, EC 2.7.1.35). Catalysed by pyridoxine kinase: pdxka.
Pyridoxamine phosphate <=> Pyridoxamine. Pyridoxamine + Orthophosphate <=> Pyridoxamine phosphate + H2O (R02494, EC 3.1.3.74). Catalysed by pyridoxal phosphatase: 119976493; pyridoxal phosphate phosphatase PHOSPHO2: phospho2.
D-Gluconic acid <=> D-Glucono-1,5-lactone. D-Glucono-1,5-lactone + H2O <=> D-Gluconic acid (R01519, EC 3.1.1.17). Catalysed by gluconolactonase: 119977620, 119977846.
D-Gluconic acid <=> 6-Phospho-D-gluconate. ATP + D-Gluconic acid <=> ADP + 6-Phospho-D-gluconate (R01737, EC 2.7.1.12). Catalysed by gluconokinase: 119970372.
Tryptamine <=> Indole-3-acetaldehyde. Tryptamine + H2O + Oxygen <=> Indole-3-acetaldehyde + Ammonia + Hydrogen peroxide (R02173, EC 1.4.3.4). Catalysed by monoamine oxidase: 119958431.
Pregnenolone <=> 3beta-Hydroxypregn-5-en-20-one sulfate. Pregnenolone + Sulfate <=> 3beta-Hydroxypregn-5-en-20-one sulfate + H2O (R08942, EC 3.1.6.2). Catalysed by steryl-sulfatase: 119977124.
17alpha-Hydroxyprogesterone <=> Androstenedione. 17alpha-Hydroxyprogesterone + [Reduced NADPH---hemoprotein reductase] + Oxygen <=> Androstenedione + Acetate + [Oxidized NADPH---hemoprotein reductase] + H2O (R08518, EC 1.14.14.32). Catalysed by steroid 17alpha-monooxygenase / 17alpha-hydroxyprogesterone deacetylase: cyp17a1.
11beta-Hydroxyandrost-4-ene-3,17-dione <=> Adrenosterone. 11beta-Hydroxyandrost-4-ene-3,17-dione + NADP+ <=> Adrenosterone + NADPH + H+ (R04758, EC 1.1.1.146). Catalysed by corticosteroid 11-beta-dehydrogenase isozyme 1: 119953314.
Androstenedione <=> 5alpha-Androstane-3,17-dione. 5alpha-Androstane-3,17-dione + NADP+ <=> Androstenedione + NADPH + H+ (R10242, EC 1.3.1.22). Catalysed by 3-oxo-5-alpha-steroid 4-dehydrogenase 1: srd5a1; 3-oxo-5-alpha-steroid 4-dehydrogenase 3 / polyprenol reductase: srd5a3.
5alpha-Androstane-3,17-dione <=> Dihydrotestosterone. 5alpha-Androstane-3,17-dione + NADPH + H+ <=> Dihydrotestosterone + NADP+ (R13220, EC 1.1.1.51). Catalysed by aldo-keto reductase family 1 member C3: 119963304.
5alpha-Androstane-3,17-dione <=> Dihydrotestosterone. 5alpha-Androstane-3,17-dione + NADH + H+ <=> Dihydrotestosterone + NAD+ (R13221, EC 1.1.1.51). Catalysed by aldo-keto reductase family 1 member C3: 119963304.
Androsterone <=> 5alpha-Androstane-3,17-dione. Androsterone + NAD+ <=> 5alpha-Androstane-3,17-dione + NADH + H+ (R02476, EC 1.1.1.-). Catalysed by 11-cis-retinol dehydrogenase / 3alpha-hydroxysteroid dehydrogenase: rdh5.
Androsterone <=> Androsterone glucuronide. Androsterone + UDP-glucuronate <=> Androsterone glucuronide + UDP (R02478, EC 2.4.1.17). Catalysed by glucuronosyltransferase: 119955911, 119959365, 119975061, 119975065, 119975094.
Progesterone <=> 5beta-Pregnane-3,20-dione. 5beta-Pregnane-3,20-dione + Acceptor <=> Progesterone + Reduced acceptor (R02215, EC 1.3.99.6). Catalysed by 3-oxo-5-beta-steroid 4-dehydrogenase: 119955164.
11beta-Hydroxyprogesterone <=> Corticosterone. 11beta-Hydroxyprogesterone + [Reduced NADPH---hemoprotein reductase] + Oxygen <=> Corticosterone + [Oxidized NADPH---hemoprotein reductase] + H2O (R03849, EC 1.14.14.16). Catalysed by steroid 21-monooxygenase: cyp21a2.
Progesterone <=> 5beta-Pregnane-3,20-dione. Progesterone + NADPH + H+ <=> 5beta-Pregnane-3,20-dione + NADP+ (R02219, EC 1.3.1.3). Catalysed by 3-oxo-5-beta-steroid 4-dehydrogenase: 119955164.
Dehydroepiandrosterone <=> Dehydroepiandrosterone sulfate. Dehydroepiandrosterone sulfate + H2O <=> Dehydroepiandrosterone + Sulfate (R03404, EC 3.1.6.2). Catalysed by steryl-sulfatase: 119977124.
Estrone <=> Estradiol-17beta. Estradiol-17beta + NAD+ <=> Estrone + NADH + H+ (R02352, EC 1.1.1.51, 1.1.1.62). Catalysed by aldo-keto reductase family 1 member C3: 119963304; 17beta-estradiol 17-dehydrogenase / very-long-chain 3-oxoacyl-CoA reductase: hsd20b2 (119958345), 119970958; 17beta-estradiol 17-dehydrogenase / 3alpha(17beta)-hydroxysteroid dehydrogenase (NAD+): hsd17b2; 17beta-estradiol 17-dehydrogenase / 3alpha(17beta)-hydroxysteroid dehydrogenase (NAD+) / 3-oxoacyl-[acyl-carrier protein] reductase alpha subunit: hsd17b8; 17beta-estradiol 17-dehydrogenase / 3beta-hydroxysteroid 3-dehydrogenase: hsd17b7.
Estradiol-17beta <=> 19-Oxotestosterone. 19-Oxotestosterone + Oxygen + [Reduced NADPH---hemoprotein reductase] <=> Estradiol-17beta + Formate + [Oxidized NADPH---hemoprotein reductase] + H2O (R03087, EC 1.14.14.14). Catalysed by aromatase: cyp19a1a.
19-Oxotestosterone <=> 19-Hydroxytestosterone. 19-Hydroxytestosterone + [Reduced NADPH---hemoprotein reductase] + Oxygen <=> 19-Oxotestosterone + [Oxidized NADPH---hemoprotein reductase] + 2 H2O (R04761, EC 1.14.14.14). Catalysed by aromatase: cyp19a1a.

This pathway is Metabolic pathways - Scyliorhinus canicula (smaller spotted catshark).
KEGG pathway scau01100
